Arginine and proline metabolism in an organism or community that the file does not name
Subsystem of AAA027L17 (celawson87/reverseEcology), a genome-scale metabolic model of an organism or community that the file does not name. It holds 8 reactions and 5 genes.
The model file names no subsystems; reactions are grouped by the subsystem or pathway that their identifiers have in BiGG, VMH, KEGG or MetaCyc, so a group may be only a fragment of its pathway.

reaction | equation | compartment | EC | gene rule | PMID
rxn00929_c: L-Proline:NAD+ 5-oxidoreductase | NAD + L-Proline ⇌ NADH + H+ + 1-Pyrroline-5-carboxylate | cytosol | 1.5.1.2 | AAA027L17_CDS_1131 | -
rxn00931_c: L-Proline:NADP+ 5-oxidoreductase | NADP + L-Proline ⇌ NADPH + H+ + 1-Pyrroline-5-carboxylate | cytosol | 1.5.1.2 | AAA027L17_CDS_1131 | -
rxn00179_c: ATP:L-glutamate 5-phosphotransferase | ATP + L-Glutamate + H+ ⇌ ADP + L-Glutamyl 5-phosphate | cytosol | 2.7.2.11 | AAA027L17_CDS_1392 | -
rxn01459_c: 4-Aminobutyraldehyde:NAD+ oxidoreductase | H2O + NADP + 4-Aminobutanal → NADPH + 2 H+ + GABA | cytosol | 1.2.1.3 | AAA027L17_CDS_1293 | -
rxn00192_c: Acetyl-CoA:L-glutamate N-acetyltransferase | Acetyl-CoA + L-Glutamate → CoA + H+ + N-Acetyl-L-glutamate | cytosol | 2.3.1.1 | AAA027L17_CDS_1715 | -
rxn01636_c: N2-Acetyl-L-ornithine:L-glutamate N-acetyltransferase | L-Glutamate + N-Acetylornithine ⇌ Ornithine + N-Acetyl-L-glutamate | cytosol | 2.3.1.35 | AAA027L17_CDS_1715 | -
rxn01851_c: 4-aminobutanal:NAD+ 1-oxidoreductase | H2O + NAD + 4-Aminobutanal → NADH + 2 H+ + GABA | cytosol | 1.2.1.-, 1.2.1.19, 1.2.1.3 | AAA027L17_CDS_1293 | -
rxn01029_c: Agmatine iminohydrolase | H2O + Agmatine → NH3 + N-Carbamoylputrescine | cytosol | 3.5.3.12 | AAA027L17_CDS_1585 | -